completeGapfilledEcoliModel (Tjmoutinho/CANYUNs): Reactions with no subsystem
Organism: an organism or community that the file does not name
18 reactions and 18 genes.

1. Acetaldehyde:ferredoxin oxidoreductase (AOR_CL)
   Acetaldehyde + Ferredoxin (oxidized form 4:2) + H2O => Acetate + Ferredoxin (reduced form 4:2) + 3 H+  (cytosol)
   Genes: fig_511145_12_peg_1744_b1673_VBIEscCol129921_1744_

2. Flavodoxin reductase (NADPH) (FLDR), EC 1.19.1.1, 1.19.1.
   Flavodoxin (oxidized) - obsolete + H+ + NADPH => Flavodoxin (reduced) - obsolete + NADP+  (cytosol)
   Genes: fig_511145_12_peg_2989_b2895_VBIEscCol129921_2989_ or fig_511145_12_peg_713_b0684_VBIEscCol129921_0713_ or (fig_511145_12_peg_2989_b2895_VBIEscCol129921_2989_ and fig_511145_12_peg_4041_b3924_VBIEscCol129921_4041_) or (fig_511145_12_peg_2993_b2898_VBIEscCol129921_2993_ and fig_511145_12_peg_3642_b3531_VBIEscCol129921_3642_) or (fig_511145_12_peg_3642_b3531_VBIEscCol129921_3642_ and fig_511145_12_peg_4339_b4207_VBIEscCol129921_4339_) or (fig_511145_12_peg_4041_b3924_VBIEscCol129921_4041_ and fig_511145_12_peg_713_b0684_VBIEscCol129921_0713_)

3. Glutaredoxin reductase (GRXR), EC 1.8.4.2
   Glutaredoxin (oxidized) + 2 Reduced glutathione => Glutaredoxin (reduced) + Oxidized glutathione  (cytosol)
   Genes: fig_511145_12_peg_1106_b1064_VBIEscCol129921_1106_ or fig_511145_12_peg_1725_b1654_VBIEscCol129921_1725_ or fig_511145_12_peg_3729_b3610_VBIEscCol129921_3729_ or fig_511145_12_peg_877_b0849_VBIEscCol129921_0877_

4. SCYSSL (SCYSSL_1)
   2 Reduced glutathione + S-Sulfo-L-cysteine <=> L-Cysteine + Oxidized glutathione + H+ + Sulfite  (cytosol)

5. Biomass reaction (Growth)
   0.000215957 10-Formyltetrahydrofolate + 0.497466 L-Alanine + 0.000215957 S-Adenosyl-L-methionine + 0.286451 L-Arginine + 0.233442 L-Asparagine + 0.233442 L-Aspartate + 52.4155 ATP + 0.00504062 Calcium + 0.00504062 Chloride + 0.000557809 CoA + 9.68419e-05 Co2+ + 0.129292 CTP + 0.000686609 Cu2+ + 0.0886878 L-Cysteine + 0.0253397 DATP + 0.0261638 DCTP + 0.0261638 DGTP + 0.0253397 DTTP + 0.000215957 FAD + 0.00650293 Fe2+ + 0.00756142 Fe3+ + 0.254849 L-Glutamine + 0.254849 L-Glutamate + 0.59329 Glycine + 0.208303 GTP + 47.0666 H2O + 0.0917461 L-Histidine + 0.281354 L-Isoleucine + 0.189029 Potassium + 0.436303 L-Leucine + 0.332324 L-Lysine + 0.148832 L-Methionine + 0.00840103 Magnesium + 0.000215957 5,10-Methylenetetrahydrofolate + 0.000669178 Mn2+ + 9.68419e-05 Menaquinol 8 + 0.00177318 NAD+ + 0.000432883 NADP+ + 0.179414 L-Phenylalanine + 0.214074 L-Proline + 0.000215957 Pyridoxal 5'-phosphate + 0.000215957 Riboflavin + 0.208977 L-Serine + 0.004201 Sulfate + 0.000215957 5,6,7,8-Tetrahydrofolate + 0.000215957 Thiamine diphosphate + 0.245675 L-Threonine + 0.0550478 L-Tryptophan + 0.133541 L-Tyrosine + 0.0968419 Undecaprenyl-diphospho-N-acetylmuramoyl-(N-acetylglucosamine)-L-ala-D-glu-meso-2,6-diaminopimeloyl-D-ala-D-ala + 0.139553 UTP + 0.409798 L-Valine + 0.000330231 Zinc => 52.2462 ADP + 52.2462 H+ + 52.242 Phosphate + 0.749462 Diphosphate  (cytosol)

6. Custom Biomass for CANYUNs (Biomass)
   0.000223 10-Formyltetrahydrofolate + 0.000223 2-Octaprenyl-6-hydroxyphenol + 0.513689 L-Alanine + 0.000223 S-Adenosyl-L-methionine + 0.295792 L-Arginine + 0.241055 L-Asparagine + 0.241055 L-Aspartate + 75.5522 ATP + 0.005205 Calcium + 0.005205 Chloride + 0.000576 CoA + 2.5e-05 Co2+ + 0.133508 CTP + 0.000709 Cu2+ + 0.09158 L-Cysteine + 0.026166 DATP + 0.027017 DCTP + 0.027017 DGTP + 0.026166 DTTP + 0.000223 FAD + 0.006715 Fe2+ + 0.007808 Fe3+ + 0.26316 L-Glutamine + 0.26316 L-Glutamate + 0.612638 Glycine + 0.215096 GTP + 70.0288 H2O + 0.094738 L-Histidine + 0.290529 L-Isoleucine + 0.195193 Potassium + 0.450531 L-Leucine + 0.343161 L-Lysine + 0.153686 L-Methionine + 0.008675 Magnesium + 0.000223 5,10-Methylenetetrahydrofolate + 0.000691 Mn2+ + 7e-06 Molybdate + 0.001831 NAD+ + 0.000447 NADP+ + 0.013013 Ammonium + 0.000323 Nickel + 0.185265 L-Phenylalanine + 0.221055 L-Proline + 0.000223 Pyridoxal 5'-phosphate + 0.000223 Riboflavin + 0.215792 L-Serine + 0.004338 Sulfate + 9.8e-05 Succinyl-CoA + 0.000223 5,6,7,8-Tetrahydrofolate + 0.000223 Thiamine diphosphate + 0.253687 L-Threonine + 0.056843 L-Tryptophan + 0.137896 L-Tyrosine + 0.144104 UTP + 0.423162 L-Valine + 0.000341 Zinc => 75.3772 ADP + 75.3772 H+ + 75.3732 Phosphate + 0.773903 Diphosphate  (cytosol)

7. Carboxylic acid dissociation (H2CO3D2)
   H+ + Bicarbonate <=> Carbonic acid  (cytosol)

8. Acetohydroxy acid isomeroreductase (KARA1i)
   (S)-2-Acetolactate + H+ + NADPH => (R)-2,3-Dihydroxy-3-methylbutanoate + NADP+  (cytosol)
   Genes: fig_511145_12_peg_3891_b3774_VBIEscCol129921_3891_

9. 3-ketoacyl-CoA thiolase (KAT2)
   3-Oxohexanoyl-CoA + CoA => Acetyl-CoA + Butanoyl-CoA  (cytosol)
   Genes: fig_511145_12_peg_2438_b2342_VBIEscCol129921_2438_ or fig_511145_12_peg_3959_b3845_VBIEscCol129921_3959_

10. 3-ketoacyl-CoA thiolase (KAT3)
   3-Oxooctanoyl-CoA + CoA => Acetyl-CoA + Hexanoyl-CoA (n-C6:0CoA)  (cytosol)
   Genes: fig_511145_12_peg_2438_b2342_VBIEscCol129921_2438_ or fig_511145_12_peg_3959_b3845_VBIEscCol129921_3959_

11. 3-ketoacyl-CoA thiolase (KAT4)
   3-Oxodecanoyl-CoA + CoA => Acetyl-CoA + Octanoyl-CoA (n-C8:0CoA)  (cytosol)
   Genes: fig_511145_12_peg_2438_b2342_VBIEscCol129921_2438_ or fig_511145_12_peg_3959_b3845_VBIEscCol129921_3959_

12. 3-ketoacyl-CoA thiolase (KAT5)
   3-Oxododecanoyl-CoA + CoA => Acetyl-CoA + Decanoyl-CoA (n-C10:0CoA)  (cytosol)
   Genes: fig_511145_12_peg_2438_b2342_VBIEscCol129921_2438_ or fig_511145_12_peg_3959_b3845_VBIEscCol129921_3959_

13. 3-ketoacyl-CoA thiolase (KAT6)
   3-Oxotetradecanoyl-CoA + CoA => Acetyl-CoA + Dodecanoyl-CoA (n-C12:0CoA)  (cytosol)
   Genes: fig_511145_12_peg_2438_b2342_VBIEscCol129921_2438_ or fig_511145_12_peg_3959_b3845_VBIEscCol129921_3959_

14. 3-ketoacyl-CoA thiolase (KAT7)
   3-Oxohexadecanoyl-CoA + CoA => Acetyl-CoA + Tetradecanoyl-CoA (n-C14:0CoA)  (cytosol)
   Genes: fig_511145_12_peg_2438_b2342_VBIEscCol129921_2438_ or fig_511145_12_peg_3959_b3845_VBIEscCol129921_3959_

15. NADH oxidase (NOX), EC 1.6.3.1, 1.6.3.3
   H+ + NADH + O2 => Hydrogen peroxide + NAD+  (cytosol)
   Genes: fig_511145_12_peg_2752_b2660_VBIEscCol129921_2752_

16. Phosphonate hydrogenase (periplasm) (PPTHpp)
   H2O + Phosphonate => H2 + Phosphate  (periplasm)
   Genes: fig_511145_12_peg_395_b0383_VBIEscCol129921_0395_

17. Xylose isomerase (XYLI2i)
   D-Fructose => D-Glucose  (cytosol)
   Genes: fig_511145_12_peg_3680_b3565_VBIEscCol129921_3680_

18. Superoxide dismutase (SPODMpp), EC 1.15.1.1
   2 H+ + 2 Superoxide anion => Hydrogen peroxide + O2  (periplasm)
   Genes: fig_511145_12_peg_1717_b1646_VBIEscCol129921_1717_

Genes: fig_511145_12_peg_1744_b1673_VBIEscCol129921_1744_, fig_511145_12_peg_2989_b2895_VBIEscCol129921_2989_, fig_511145_12_peg_713_b0684_VBIEscCol129921_0713_, fig_511145_12_peg_4041_b3924_VBIEscCol129921_4041_, fig_511145_12_peg_2993_b2898_VBIEscCol129921_2993_, fig_511145_12_peg_3642_b3531_VBIEscCol129921_3642_, fig_511145_12_peg_4339_b4207_VBIEscCol129921_4339_, fig_511145_12_peg_1106_b1064_VBIEscCol129921_1106_, fig_511145_12_peg_1725_b1654_VBIEscCol129921_1725_, fig_511145_12_peg_3729_b3610_VBIEscCol129921_3729_, fig_511145_12_peg_877_b0849_VBIEscCol129921_0877_, fig_511145_12_peg_3891_b3774_VBIEscCol129921_3891_, fig_511145_12_peg_2438_b2342_VBIEscCol129921_2438_, fig_511145_12_peg_3959_b3845_VBIEscCol129921_3959_, fig_511145_12_peg_2752_b2660_VBIEscCol129921_2752_, fig_511145_12_peg_395_b0383_VBIEscCol129921_0395_, fig_511145_12_peg_3680_b3565_VBIEscCol129921_3680_, fig_511145_12_peg_1717_b1646_VBIEscCol129921_1717_